# Cardiolipin Biosynthesis CL(14:0/17:0/i-19:0/i-20:0) (SMP0200481)

Organism: Homo sapiens
Category: Metabolic

## Description
Cardiolipin (CL) is an important component of the inner mitochondrial membrane where it constitutes about 20% of the total lipid composition. It is essential for the optimal function of numerous enzymes that are involved in mitochondrial energy metabolism (Wikipedia). Cardiolipin biosynthesis occurs mainly in the mitochondria, but there also exists an alternative synthesis route for CDP-diacylglycerol that takes place in the endoplasmic reticulum. This second route may supplement this pathway. All membrane-localized enzymes are coloured dark green in the image. First, dihydroxyacetone phosphate (or glycerone phosphate) from glycolysis is used by the cytosolic enzyme glycerol-3-phosphate dehydrogenase [NAD(+)] to synthesize sn-glycerol 3-phosphate. Second, the mitochondrial outer membrane enzyme glycerol-3-phosphate acyltransferase esterifies an acyl-group to the sn-1 position of sn-glycerol 3-phosphate to form 1-acyl-sn-glycerol 3-phosphate (lysophosphatidic acid or LPA). Third, the enzyme 1-acyl-sn-glycerol-3-phosphate acyltransferase converts LPA into phosphatidic acid (PA or 1,2-diacyl-sn-glycerol 3-phosphate) by esterifying an acyl-group to the sn-2 position of the glycerol backbone. PA is then transferred to the inner mitochondrial membrane to continue cardiolipin synthesis. Fourth, magnesium-dependent phosphatidate cytidylyltransferase catalyzes the conversion of PA into CDP-diacylglycerol. Fifth, CDP-diacylglycerol--glycerol-3-phosphate 3-phosphatidyltransferase synthesizes phosphatidylglycerophosphate (PGP). Sixth, phosphatidylglycerophosphatase and protein-tyrosine phosphatase dephosphorylates PGP to form phosphatidylglycerol (PG). Last, cardiolipin synthase catalyzes the synthesis of cardiolipin by transferring a phosphatidyl group from a second CDP-diacylglycerol to PG. It requires a divalent metal cation cofactor.

## Proteins
Glycerol-3-phosphate dehydrogenase [NAD(+)], cytoplasmic (GPD1, P21695); 1-Acyl-sn-glycerol-3-phosphate acyltransferase epsilon (AGPAT5, Q9NUQ2); Phosphatidate cytidylyltransferase 2 (CDS2, O95674); CDP-diacylglycerol--glycerol-3-phosphate 3-phosphatidyltransferase, mitochondrial (PGS1, Q32NB8); Phosphatidylglycerophosphatase and protein-tyrosine phosphatase 1 (PTPMT1, Q8WUK0); Cardiolipin synthase (CRLS1, Q9UJA2); Glycerol-3-phosphate acyltransferase

## Genes in the diagram
GPAM

## Metabolites
CDP-DG(i-19:0/i-20:0); Coenzyme A; Cytidine monophosphate; Cytidine triphosphate; Dihydroxyacetone phosphate; Glycerol 3-phosphate; Heptadecanoyl-CoA; Hydrogen Ion; LysoPA(14:0/0:0); NAD; NADH; PG(16:0/16:0); PGP(14:0/17:0); Phosphate; Pyrophosphate; Tetradecanoyl-CoA ; Water

## Reactions among these elements
1. Dihydroxyacetone phosphate + NADH => Glycerol 3-phosphate + NAD; catalysed by Glycerol-3-phosphate dehydrogenase [NAD(+)], cytoplasmic (GPD1)
2. Tetradecanoyl-CoA  + Glycerol 3-phosphate => Coenzyme A + LysoPA(14:0/0:0); catalysed by Glycerol-3-phosphate acyltransferase (GPAM), glycerol-3-phosphate acyltransferase

## References
PMID 16678169, PMID 21173190, PMID 22409430, PMID 16460752, PMID 24549054, PMID 7772607, PMID 14702039, PMID 17974005